Tyrosine, Tryptophan, and Phenylalanine Metabolism in an organism or community that the file does not name
Subsystem of CBE_2026 (Harry-Pollitt/cbe_draft_gem), a genome-scale metabolic model of an organism or community that the file does not name. It holds 18 reactions and 25 genes.
The model file names no subsystems; reactions are grouped by the subsystem or pathway that their identifiers have in BiGG, VMH, KEGG or MetaCyc, so a group may be only a fragment of its pathway.

1. 3-deoxy-D-arabino-heptulosonate 7-phosphate synthetase (DDPA), EC 2.5.1.54, 4.1.2.15, 2.5.1.55
   D-Erythrose 4-phosphate + H2O + Phosphoenolpyruvate → 2-Dehydro-3-deoxy-D-arabino-heptonate 7-phosphate + Phosphate  (cytosol)
   Genes: LKBDOH_00030

2. 3-dehydroquinate synthase (DHQS), EC 4.2.3.4
   2-Dehydro-3-deoxy-D-arabino-heptonate 7-phosphate → 3-Dehydroquinate + Phosphate  (cytosol)
   Genes: LKBDOH_00718

3. 3-dehydroquinate dehydratase, irreversible (DHQTi), EC 4.2.1.10
   3-Dehydroquinate → 3-Dehydroshikimate + H2O  (cytosol)
   Genes: LKBDOH_03112 or LKBDOH_04314

4. Shikimate dehydrogenase (SHK3Dr), EC 1.1.1.282, 1.1.1.25
   3-Dehydroshikimate + H+ + NADPH ⇌ NADP+ + Shikimate  (cytosol)
   Genes: LKBDOH_00406 or LKBDOH_03113

5. Shikimate kinase (SHKK), EC 2.7.1.71
   ATP + Shikimate → ADP + H+ + Shikimate 5-phosphate  (cytosol)
   Genes: LKBDOH_03681

6. 3-phosphoshikimate 1-carboxyvinyltransferase (PSCVT), EC 2.5.1.19
   Phosphoenolpyruvate + Shikimate 5-phosphate ⇌ 5-O-(1-Carboxyvinyl)-3-phosphoshikimate + Phosphate  (cytosol)
   Genes: LKBDOH_00728

7. Chorismate synthase (CHORS), EC 4.2.3.5
   5-O-(1-Carboxyvinyl)-3-phosphoshikimate → Chorismate + Phosphate  (cytosol)
   Genes: LKBDOH_00717

8. Anthranilate synthase (ANS), EC 4.1.3.27
   Chorismate + L-Glutamine → Anthranilate + L-Glutamate + H+ + Pyruvate  (cytosol)
   Genes: LKBDOH_00720 and LKBDOH_04373

9. Anthranilate phosphoribosyltransferase (ANPRT), EC 2.4.2.18
   Anthranilate + 5-Phospho-alpha-D-ribose 1-diphosphate → Diphosphate + N-(5-Phospho-D-ribosyl)anthranilate  (cytosol)
   Genes: LKBDOH_00721

10. Phosphoribosylanthranilate isomerase (irreversible) (PRAIi), EC 5.3.1.24
   N-(5-Phospho-D-ribosyl)anthranilate → 1-(2-Carboxyphenylamino)-1-deoxy-D-ribulose 5-phosphate  (cytosol)
   Genes: LKBDOH_00723 or LKBDOH_04043

11. Indole-3-glycerol-phosphate synthase (IGPS), EC 4.1.1.48
   1-(2-Carboxyphenylamino)-1-deoxy-D-ribulose 5-phosphate + H+ → C'-(3-Indolyl)-glycerol 3-phosphate + CO2 + H2O  (cytosol)
   Genes: LKBDOH_00722

12. Tryptophan synthase (indoleglycerol phosphate) (TRPS1), EC 4.2.1.20
   C'-(3-Indolyl)-glycerol 3-phosphate + L-Serine → Glyceraldehyde 3-phosphate + H2O + L-Tryptophan  (cytosol)
   Genes: LKBDOH_00724 and LKBDOH_00725

13. Phenylalanine transaminase (PHETA1), EC 2.6.1.57, 2.6.1.27, 2.6.1.5, 2.6.1.42, 2.6.1.9, 2.6.1.58, 2.6.1.1
   2-Oxoglutarate + L-Phenylalanine ⇌ L-Glutamate + Phenylpyruvate  (cytosol)
   Genes: LKBDOH_00726 or LKBDOH_01064 or LKBDOH_02342 or LKBDOH_03252

14. Tyrosine transaminase (TYRTA), EC 2.6.1.57, 2.6.1.27, 2.6.1.5, 2.6.1.42, 2.6.1.9, 2.6.1.1
   2-Oxoglutarate + L-Tyrosine ⇌ 3-(4-Hydroxyphenyl)pyruvate + L-Glutamate  (cytosol)
   Genes: LKBDOH_00726 or LKBDOH_01064 or LKBDOH_02342 or LKBDOH_03252

15. Tyrosine transaminase  irreversible (TYRTAi), EC 2.6.1.57, 2.6.1.27, 2.6.1.5, 2.6.1.42, 2.6.1.9, 2.6.1.1
   3-(4-Hydroxyphenyl)pyruvate + L-Glutamate → 2-Oxoglutarate + L-Tyrosine  (cytosol)
   Genes: LKBDOH_03252

16. Chorismate mutase (CHORM), EC 5.4.99.5
   Chorismate → Prephenate  (cytosol)
   Genes: LKBDOH_00030 or LKBDOH_00282 or LKBDOH_00719

17. Prephenate dehydrogenase (PPND), EC 1.3.1.12
   NAD+ + Prephenate → 3-(4-Hydroxyphenyl)pyruvate + CO2 + NADH  (cytosol)
   Genes: LKBDOH_00727

18. Prephenate dehydratase (PPNDH), EC 4.2.1.51, 4.2.1.91
   H+ + Prephenate → CO2 + H2O + Phenylpyruvate  (cytosol)
   Genes: LKBDOH_00283

Genes: LKBDOH_00721, LKBDOH_00720, LKBDOH_04373, LKBDOH_00030, LKBDOH_00282, LKBDOH_00719, LKBDOH_00717, LKBDOH_00718, LKBDOH_03112, LKBDOH_04314, LKBDOH_00722, LKBDOH_00726, LKBDOH_01064, LKBDOH_02342, LKBDOH_03252, LKBDOH_00727, LKBDOH_00283, LKBDOH_00723, LKBDOH_04043, LKBDOH_00728, LKBDOH_00406, LKBDOH_03113, LKBDOH_03681, LKBDOH_00724, LKBDOH_00725